SRR9205724.asm1 (Gibbons-Lab/2021_microbiome_course_data): Membrane Lipid Metabolism
Organism: an organism or community that the file does not name
36 reactions and 15 genes.
The model file names no subsystems; reactions are grouped by the subsystem or pathway that their identifiers have in BiGG, VMH, KEGG or MetaCyc, so a group may be only a fragment of its pathway.

- Acetyl-CoA + ATP + Bicarbonate → ADP + H+ + Malonyl CoA + Phosphate in the cytosol. Acetyl-CoA carboxylase (EC 6.4.1.2), encoded by k141_105_104 or k141_50_60 or k141_50_61 or k141_88_23 or k141_88_24 or (k141_50_61 and k141_88_24) or (k141_50_62 and k141_88_23) or (k141_88_23 and k141_88_24) or (k141_88_23 and k141_88_25) or (k141_88_23 and k141_96_29) or (k141_88_23 and k141_88_25 and k141_96_29).
- Acyl carrier protein + Malonyl CoA ⇌ CoA + Malonyl-[acyl-carrier protein] in the cytosol. Malonyl-CoA-ACP transacylase (EC 2.3.1.-, 2.3.1.0, 2.3.1.39, 2.3.1.85, 2.3.1.86), encoded by k141_47_288 or (k141_103_56 and k141_47_288).
- FAD + Hexanoyl-CoA (n-C6:0CoA) ⇌ FADH2 + Trans-Hex-2-enoyl-CoA in the cytosol. Acyl-CoA dehydrogenase (hexanoyl-CoA) (EC 1.3.99.3), encoded by k141_24_56.
- (S)-3-Hydroxyhexanoyl-CoA ⇌ H2O + Trans-Hex-2-enoyl-CoA in the cytosol. 3-hydroxyacyl-CoA dehydratase (3-hydroxyhexanoyl-CoA) (EC 4.2.1.17, 4.2.1.74), encoded by k141_111_22.
- FAD + Octanoyl-CoA (n-C8:0CoA) ⇌ FADH2 + Trans-Oct-2-enoyl-CoA in the cytosol. Acyl-CoA dehydrogenase (octanoyl-CoA) (EC 1.3.3.6, 1.3.8.7, 1.3.8.8, 1.3.99.-, 1.3.99.3), encoded by k141_24_56.
- (S)-3-Hydroxyoctanoyl-CoA ⇌ H2O + Trans-Oct-2-enoyl-CoA in the cytosol. 3-hydroxyacyl-CoA dehydratase (3-hydroxyoctanoyl-CoA) (EC 4.2.1.17, 4.2.1.74), encoded by k141_111_22.
- Decanoyl-CoA (n-C10:0CoA) + FAD ⇌ Trans-Dec-2-enoyl-CoA + FADH2 in the cytosol. Acyl-CoA dehydrogenase (decanoyl-CoA) (EC 1.3.99.3), encoded by k141_24_56.
- (S)-3-Hydroxydecanoyl-CoA ⇌ Trans-Dec-2-enoyl-CoA + H2O in the cytosol. 3-hydroxyacyl-CoA dehydratase (3-hydroxydecanoyl-CoA) (EC 4.2.1.17, 4.2.1.74), encoded by k141_111_22.
- Dodecanoyl-CoA (n-C12:0CoA) + FAD ⇌ Trans-Dodec-2-enoyl-CoA + FADH2 in the cytosol. Acyl-CoA dehydrogenase (dodecanoyl-CoA) (EC 1.3.3.6, 1.3.8.7, 1.3.8.8, 1.3.99.-, 1.3.99.3), encoded by k141_24_56.
- (S)-3-Hydroxydodecanoyl-CoA ⇌ Trans-Dodec-2-enoyl-CoA + H2O in the cytosol. 3-hydroxyacyl-CoA dehydratase (3-hydroxydodecanoyl-CoA) (EC 4.2.1.17, 4.2.1.74), encoded by k141_111_22.
- FAD + Tetradecanoyl-CoA (n-C14:0CoA) ⇌ FADH2 + Trans-Tetradec-2-enoyl-CoA in the cytosol. Acyl-CoA dehydrogenase (tetradecanoyl-CoA) (EC 1.3.3.6, 1.3.8.7, 1.3.8.8, 1.3.8.9, 1.3.99.-, 1.3.99.3), encoded by k141_24_56.
- Tetradecenoyl-CoA (n-C14:1CoA) ⇌ Trans-Tetradec-2-enoyl-CoA in the cytosol. 3-cis-2-trans-enoyl-CoA isomerase (EC 5.3.3.8), encoded by k141_111_22.
- (S)-3-Hydroxytetradecanoyl-CoA ⇌ H2O + Trans-Tetradec-2-enoyl-CoA in the cytosol. 3-hydroxyacyl-CoA dehydratase (3-hydroxytetradecanoyl-CoA) (EC 4.2.1.17, 4.2.1.74), encoded by k141_111_22.
- FAD + Palmitoyl-CoA (n-C16:0CoA) ⇌ FADH2 + Trans-Hexadec-2-enoyl-CoA in the cytosol. Acyl-CoA dehydrogenase (hexadecanoyl-CoA) (EC 1.3.3.6, 1.3.8.7, 1.3.8.8, 1.3.8.9, 1.3.99.-, 1.3.99.3), encoded by k141_24_56.
- Hexadecenoyl-CoA (n-C16:1CoA) ⇌ Trans-Hexadec-2-enoyl-CoA in the cytosol. 3-cis-2-trans-enoyl-CoA isomerase (EC 5.3.3.8), encoded by k141_111_22.
- (S)-3-Hydroxyhexadecanoyl-CoA ⇌ H2O + Trans-Hexadec-2-enoyl-CoA in the cytosol. 3-hydroxyacyl-CoA dehydratase (3-hydroxyhexadecanoyl-CoA) (EC 4.2.1.17, 4.2.1.74), encoded by k141_111_22.
- FAD + Stearoyl-CoA (n-C18:0CoA) ⇌ FADH2 + Trans-Octadec-2-enoyl-CoA in the cytosol. Acyl-CoA dehydrogenase (octadecanoyl-CoA), encoded by k141_24_56.
- Octadecenoyl-CoA (n-C18:1CoA) ⇌ Trans-Octadec-2-enoyl-CoA in the cytosol. 3-cis-2-trans-enoyl-CoA isomerase (EC 5.3.3.8), encoded by k141_111_22.
- (S)-3-Hydroxyoctadecanoyl-CoA ⇌ H2O + Trans-Octadec-2-enoyl-CoA in the cytosol. 3-hydroxyacyl-CoA dehydratase (3-hydroxyoctadecanoyl-CoA) (EC 4.2.1.134, 4.2.1.17), encoded by k141_111_22.
- (S)-3-Hydroxybutanoyl-CoA ⇌ Crotonoyl-CoA + H2O in the cytosol. 3-hydroxyacyl-CoA dehydratase (3-hydroxybutanoyl-CoA) (EC 4.2.1.150, 4.2.1.17, 4.2.1.55), encoded by k141_111_22.
- Crotonoyl-CoA + FADH2 → Butanoyl-CoA + FAD in the cytosol. Acyl-CoA dehydrogenase (butanoyl-CoA), encoded by k141_24_56 or k141_24_57 or k141_24_58.
- Acetyl-CoA + Butanoyl-CoA ⇌ 3-Oxohexanoyl-CoA + CoA in the cytosol. Acetyl-CoA C-acyltransferase (butanoyl-CoA) (r) (EC 2.3.1.16, 2.3.1.9), no gene assigned.
- Butanoyl-CoA + FAD → Crotonoyl-CoA + FADH2 in the cytosol. Acyl-CoA dehydrogenase (butanoyl-CoA) (EC 1.3.3.6, 1.3.8.1, 1.3.8.7, 1.3.99.-, 1.3.99.3), encoded by k141_24_56.
- (S)-3-Hydroxybutanoyl-CoA + NAD+ → Acetoacetyl-CoA + H+ + NADH in the cytosol. 3-hydroxyacyl-CoA dehydrogenase (acetoacetyl-CoA) (EC 1.1.1.35), encoded by k141_47_67.
- (S)-3-Hydroxyhexanoyl-CoA + NAD+ → 3-Oxohexanoyl-CoA + H+ + NADH in the cytosol. 3-hydroxyacyl-CoA dehydrogenase (3-oxohexanoyl-CoA) (EC 1.1.1.211, 1.1.1.35), encoded by k141_47_67.
- (S)-3-Hydroxyoctanoyl-CoA + NAD+ → 3-Oxooctanoyl-CoA + H+ + NADH in the cytosol. 3-hydroxyacyl-CoA dehydrogenase (3-oxooctanoyl-CoA) (EC 1.1.1.211, 1.1.1.35), encoded by k141_47_67.
- (S)-3-Hydroxydecanoyl-CoA + NAD+ → 3-Oxodecanoyl-CoA + H+ + NADH in the cytosol. 3-hydroxyacyl-CoA dehydrogenase (3-oxodecanoyl-CoA) (EC 1.1.1.211, 1.1.1.35), encoded by k141_47_67.
- (S)-3-Hydroxydodecanoyl-CoA + NAD+ → 3-Oxododecanoyl-CoA + H+ + NADH in the cytosol. 3-hydroxyacyl-CoA dehydrogenase (3-oxododecanoyl-CoA) (EC 1.1.1.211, 1.1.1.35), encoded by k141_47_67.
- (S)-3-Hydroxytetradecanoyl-CoA + NAD+ → 3-Oxotetradecanoyl-CoA + H+ + NADH in the cytosol. 3-hydroxyacyl-CoA dehydrogenase (3-oxotetradecanoyl-CoA) (EC 1.1.1.211, 1.1.1.35), encoded by k141_47_67.
- Acetyl-CoA + Propanoyl-CoA ⇌ 3-Ocopentanoyl-CoA + CoA in the cytosol. Acetyl-CoA C-acyltransferase (3-oxovaleryl-CoA), no gene assigned.
- 3-Ocopentanoyl-CoA + H+ + NADH ⇌ 3-Hydroxypentoyl-CoA + NAD+ in the cytosol. 3-hydroxyacyl-CoA dehydrogenase (3-hydroxyacyl-CoA dehydrogenase (3-oxovaleryl-CoA)), encoded by k141_47_67.
- 3-Hydroxypentoyl-CoA ⇌ H2O + Pent-2-enoyl-CoA in the cytosol. 3-hydroxyacyl-CoA dehydratase (3-hydroxypentanoyl-CoA), encoded by k141_111_22.
- 3-Oxohexadecanoyl-CoA + H+ + NADH ⇌ (S)-3-Hydroxyhexadecanoyl-CoA + NAD+ in the cytosol. 3-hydroxyacyl-CoA dehydrogenase (3-oxohexadecanoyl-CoA) (EC 1.1.1.211, 1.1.1.35), no gene assigned.
- (S)-3-Hydroxyhexadecanoyl-CoA + NAD+ → 3-Oxohexadecanoyl-CoA + H+ + NADH in the cytosol. 3-hydroxyacyl-CoA dehydrogenase (3-oxohexadecanoyl-CoA) (EC 1.1.1.211, 1.1.1.35), encoded by k141_47_67.
- 3-Oxooctadecanoyl-CoA + H+ + NADH ⇌ (S)-3-Hydroxyoctadecanoyl-CoA + NAD+ in the cytosol. 3-hydroxyacyl-CoA dehydrogenase (3-oxooctadecanoyl-CoA), peroxisomal (EC 1.1.1.35), no gene assigned.
- (S)-3-Hydroxyoctadecanoyl-CoA + NAD+ → 3-Oxooctadecanoyl-CoA + H+ + NADH in the cytosol. 3-hydroxyacyl-CoA dehydrogenase (3-oxooctadecanoyl-CoA) (EC 1.1.1.35), encoded by k141_111_22.